One subsystem of AGORA2 Escherichia coli P0304777 12, a genome-scale metabolic model of Escherichia coli P0304777 12, version 2.01: 18 reactions and 16 genes.

reaction | equation | compartment | EC | gene rule | PMID
L-aspartate oxidase | L-aspartate + H2O + O2 → Hydrogen peroxide + Ammonium + Oxaloacetate | cytosol | 1.4.3.16 | ECP030477712_RS13460 | -
L-aspartate oxidase | L-aspartate + Fumarate → H+ + Iminoaspartate + Succinate | cytosol | 1.4.3.16 | - | -
quinolinate synthase | Dihydroxyacetone phosphate + Iminoaspartate → 2 H2O + phosphate + quinolinate(2-) | cytosol | 4.1.99.- | 1116173.3.727.peg | -
Nicotinate-Nucleotide Diphosphorylase (Carboxylating) | 2 H+ + 5-Phospho-alpha-D-ribose 1-diphosphate + quinolinate(2-) → CO2 + Nicotinate D-ribonucleotide + Diphosphate | cytosol | 2.4.2.19 | 1116173.3.113.peg | -
Nicotinate-Nucleotide Adenylyltransferase | ATP + H+ + Nicotinate D-ribonucleotide → Deamino-NAD+ + Diphosphate | cytosol | 2.7.7.1, 2.7.7.18 | 1116173.3.623_4.peg | -
NAD synthase (nh3) | ATP + Deamino-NAD+ + Ammonium → AMP + H+ + NAD+ + Diphosphate | cytosol | 6.3.1.5, 6.3.5.1 | 1116173.3.1810.peg | -
Nicotinate-nucleotide dimethylbenzimidazole phosphoribosyltransferase | 5,6-Dimethylbenzimidazole + Nicotinate D-ribonucleotide → N1-(5-Phospho-alpha-D-ribosyl)-5,6-dimethylbenzimidazole + H+ + Nicotinate | cytosol | 2.4.2.21 | ECP030477712_RS10615 | -
NAPRTase | H+ + Nicotinate + 5-Phospho-alpha-D-ribose 1-diphosphate → Nicotinate D-ribonucleotide + Diphosphate | cytosol | 2.4.2.11 | ECP030477712_RS04855 | -
Nicotinate D-Ribonucleotide Phosphohydrolase | H2O + Nicotinate D-ribonucleotide → Nicotinate D-ribonucleoside + phosphate | cytosol | 3.1.3.-, 3.1.3.5 | ECP030477712_RS02315 | -
nucleotide phosphatase | H+ + Nicotinate + alpha-D-Ribose 1-phosphate ⇌ Nicotinate D-ribonucleoside + phosphate | cytosol | 2.4.2.1 | ECP030477712_RS24120 | -
L-aspartate oxidase | L-aspartate + O2 → Hydrogen peroxide + H+ + Iminoaspartate | cytosol | 1.4.3.16 | 1116173.3.2667.peg | -
NAD Kinase | ATP + NAD+ → ADP + H+ + NADP+ | cytosol | 2.7.1.23 | ECP030477712_RS13935 | -
NAD kinase (dTTP) | dTTP + NAD+ → dTDP + H+ + NADP+ | cytosol | 2.7.1.23 | ECP030477712_RS13935 | -
nicotinamide-nucleotide adenylyltransferase | ATP + H+ + NMN → NAD+ + Diphosphate | cytosol | 2.7.7.1, 2.7.7.18 | ECP030477712_RS24150 | -
NMN phosphatase | ADP + H+ + NMN → ATP + N-Ribosylnicotinamide | cytosol | 3.1.3.2 | ECP030477712_RS24150 | -
Purine-Nucleoside Phosphorylase | phosphate + N-Ribosylnicotinamide ⇌ H+ + Nicotinamide + alpha-D-Ribose 1-phosphate | cytosol | 2.4.2.-, 2.4.2.1 | ECP030477712_RS24120 | -
nicotinamidase | H2O + Nicotinamide → Nicotinate + Ammonium | cytosol | 3.5.1.19 | ECP030477712_RS09290 | -
NAD(P) transhydrogenase (B-specific) | NAD+ + NADPH ⇌ NADH + NADP+ | cytosol | 1.6.1.1 | ECP030477712_RS21380 or ECP030477712_RS08405 or ECP030477712_RS08400 | -

Subsystem: NAD metabolism